AGORA 1.03 Aeromonas media WS: Transport, extracellular (part 2 of 2)
Organism: Aeromonas media WS
194 reactions and 190 genes.

92. Glycyl-L-phenylalanine transport via ABC system
   ATP [cytosol] + Glycylphenylalanine [extracellular space] + H2O [cytosol] => ADP [cytosol] + Glycylphenylalanine [cytosol] + H+ [cytosol] + phosphate [cytosol]
   Genes: (g.239700.CDS.1624 or g.239700.CDS.1933) or (g.239700.CDS.1040 or g.239700.CDS.2398) or (g.239700.CDS.3649 or g.239700.CDS.56) or (g.239700.CDS.3356 or g.239700.CDS.2297 or g.239700.CDS.2187 or g.239700.CDS.1651 or g.239700.CDS.3073 or g.239700.CDS.1400)

93. Glycyl-L-proline transport via ABC system
   ATP [cytosol] + Glycylproline [extracellular space] + H2O [cytosol] => ADP [cytosol] + Glycylproline [cytosol] + H+ [cytosol] + phosphate [cytosol]
   Genes: (g.239700.CDS.1933 or g.239700.CDS.1624) or (g.239700.CDS.2398 or g.239700.CDS.1040) or (g.239700.CDS.3649 or g.239700.CDS.56) or (g.239700.CDS.1651 or g.239700.CDS.1400 or g.239700.CDS.3073 or g.239700.CDS.3356 or g.239700.CDS.2187 or g.239700.CDS.2297)

94. Glycyl-L-tyrosine transport via ABC system
   ATP [cytosol] + Glycyl-L-tyrosine [extracellular space] + H2O [cytosol] => ADP [cytosol] + Glycyl-L-tyrosine [cytosol] + H+ [cytosol] + phosphate [cytosol]
   Genes: (g.239700.CDS.1933 or g.239700.CDS.1624) or (g.239700.CDS.2398 or g.239700.CDS.1040) or (g.239700.CDS.56 or g.239700.CDS.3649) or (g.239700.CDS.1400 or g.239700.CDS.3073 or g.239700.CDS.1651 or g.239700.CDS.2187 or g.239700.CDS.2297 or g.239700.CDS.3356)

95. Glycine Reversible Transport via Proton Symport
   Glycine [extracellular space] + H+ [extracellular space] <=> Glycine [cytosol] + H+ [cytosol]

96. glutathione transport
   Reduced glutathione [extracellular space] => Reduced glutathione [cytosol]

97. guanine transport in via proton symport
   Guanine [extracellular space] + H+ [extracellular space] => Guanine [cytosol] + H+ [cytosol]

98. H2O Transport via Diffusion
   H2O [extracellular space] <=> H2O [cytosol]
   Genes: unknown gene

99. h2s transport (diffusion)
   Hydrogen sulfide [extracellular space] <=> Hydrogen sulfide [cytosol]

100. Hexadecanoate transport via proton symport
   H+ [extracellular space] + Hexadecanoate (n-C16:0) [extracellular space] => H+ [cytosol] + Hexadecanoate (n-C16:0) [cytosol]
   Genes: g.239700.CDS.513 or g.239700.CDS.375

101. Mercury (Hg+2) ABC transporter
   ATP [cytosol] + H2O [cytosol] + Hg2+ [cytosol] => ADP [cytosol] + H+ [cytosol] + Hg2+ [extracellular space] + phosphate [cytosol]
   Genes: g.239700.CDS.2645 or g.239700.CDS.1772

102. Histamine transport out via proton symport
   H+ [cytosol] + histamium [cytosol] => H+ [extracellular space] + histamium [extracellular space]

103. L-histidine transport via ABC system, EC 3.6.3.21
   ATP [cytosol] + H2O [cytosol] + L-histidine [extracellular space] => ADP [cytosol] + H+ [cytosol] + L-histidine [cytosol] + phosphate [cytosol]
   Genes: g.239700.CDS.1860

104. Hypoxanthine transport irreversible
   Hypoxanthine [extracellular space] => Hypoxanthine [cytosol]
   Genes: g.239700.CDS.1490

105. L-isoleucine transport via ABC system
   ATP [cytosol] + H2O [cytosol] + L-isoleucine [extracellular space] => ADP [cytosol] + H+ [cytosol] + L-isoleucine [cytosol] + phosphate [cytosol]
   Genes: g.239700.CDS.2257 or g.239700.CDS.2458 or g.239700.CDS.2783 or g.239700.CDS.2050

106. L-isoleucine reversible transport via proton symport
   H+ [extracellular space] + L-isoleucine [extracellular space] <=> H+ [cytosol] + L-isoleucine [cytosol]
   Genes: g.239700.CDS.2415

107. Indole-3-acetate transport in via proton symport reversible
   H+ [extracellular space] + indole-3-acetate [extracellular space] <=> H+ [cytosol] + indole-3-acetate [cytosol]

108. Indole transport via proton symport, reversible
   H+ [extracellular space] + Indole [extracellular space] <=> H+ [cytosol] + Indole [cytosol]

109. Inosine Transport in via Proton Symport, Reversible
   H+ [extracellular space] + Inosine [extracellular space] <=> H+ [cytosol] + Inosine [cytosol]
   Genes: g.239700.CDS.2782

110. L-leucine transport via ABC system
   ATP [cytosol] + H2O [cytosol] + L-leucine [extracellular space] => ADP [cytosol] + H+ [cytosol] + L-leucine [cytosol] + phosphate [cytosol]
   Genes: g.239700.CDS.2257 or g.239700.CDS.2458 or g.239700.CDS.2783 or g.239700.CDS.2050 or g.239700.CDS.2705

111. L-leucine reversible transport via proton symport
   H+ [extracellular space] + L-leucine [extracellular space] <=> H+ [cytosol] + L-leucine [cytosol]
   Genes: g.239700.CDS.2415

112. maltohexaose transport via ABC system
   ATP [cytosol] + H2O [cytosol] + Maltohexaose [extracellular space] => ADP [cytosol] + H+ [cytosol] + Maltohexaose [cytosol] + phosphate [cytosol]
   Genes: (g.239700.CDS.434 or g.239700.CDS.2192 or g.239700.CDS.3768) or g.239700.CDS.1020 or g.239700.CDS.1845 or g.239700.CDS.1475 or g.239700.CDS.1392

113. Maltotriose transport via ABC system, EC 3.6.3
   ATP [cytosol] + H2O [cytosol] + maltotriose [extracellular space] => ADP [cytosol] + H+ [cytosol] + maltotriose [cytosol] + phosphate [cytosol]
   Genes: (g.239700.CDS.2192 or g.239700.CDS.434 or g.239700.CDS.3768) or (g.239700.CDS.1020 and g.239700.CDS.1392 and g.239700.CDS.1845 and g.239700.CDS.1475)

114. maltose transport via ABC system, EC 3.6.3.19
   ATP [cytosol] + H2O [cytosol] + Maltose [extracellular space] => ADP [cytosol] + H+ [cytosol] + Maltose [cytosol] + phosphate [cytosol]
   Genes: (g.239700.CDS.434 or g.239700.CDS.2192 or g.239700.CDS.3768) or g.239700.CDS.1475 or (g.239700.CDS.1020 and g.239700.CDS.1845 and g.239700.CDS.1392)

115. maltose transport via PEP:Pyr PTS
   Maltose [extracellular space] + Phosphoenolpyruvate [cytosol] => Maltose 6-phosphate [cytosol] + pyruvate [cytosol]
   Genes: (g.239700.CDS.2192 or g.239700.CDS.434 or g.239700.CDS.3768) or unknown genes and g.239700.CDS.2414 and g.239700.CDS.2710)

116. Mannose-6-phosphate transport via phosphate antiport
   D-Mannose 6-phosphate [extracellular space] + 2 phosphate [cytosol] => D-Mannose 6-phosphate [cytosol] + 2 phosphate [extracellular space]
   Genes: g.239700.CDS.3658

117. mannose transport via ABC transporter
   ATP [cytosol] + H2O [cytosol] + D-Mannose [extracellular space] => ADP [cytosol] + H+ [cytosol] + D-Mannose [cytosol] + phosphate [cytosol]

118. D-mannose transport via PEP:Pyr PTS
   D-Mannose [extracellular space] + Phosphoenolpyruvate [cytosol] => D-Mannose 6-phosphate [cytosol] + pyruvate [cytosol]
   Genes: unknown gene and g.239700.CDS.2710 and g.239700.CDS.2414 and unknown genes

119. L-methionyl-L-alanine transport via ABC system
   ATP [cytosol] + H2O [cytosol] + L-methionyl-L-alanine [extracellular space] => ADP [cytosol] + H+ [cytosol] + L-methionyl-L-alanine [cytosol] + phosphate [cytosol]
   Genes: (g.239700.CDS.1624 or g.239700.CDS.1933) or (g.239700.CDS.2398 or g.239700.CDS.1040) or (g.239700.CDS.56 or g.239700.CDS.3649) or (g.239700.CDS.3073 or g.239700.CDS.1400 or g.239700.CDS.1651 or g.239700.CDS.2297 or g.239700.CDS.2187 or g.239700.CDS.3356)

120. D-methionine transport via ABC system
   ATP [cytosol] + H2O [cytosol] + D-Methionine [extracellular space] => ADP [cytosol] + H+ [cytosol] + D-Methionine [cytosol] + phosphate [cytosol]
   Genes: g.239700.CDS.1235 and unknown gene and (g.239700.CDS.4213 or g.239700.CDS.1611)

121. L-methionine S-oxide transport via ABC system
   ATP [cytosol] + H2O [cytosol] + L-Methionine Sulfoxide [extracellular space] => ADP [cytosol] + H+ [cytosol] + L-Methionine Sulfoxide [cytosol] + phosphate [cytosol]
   Genes: unknown gene and (g.239700.CDS.4213 or g.239700.CDS.1611) and g.239700.CDS.1235

122. L-methionine-S-oxide reductase, reversible
   L-Methionine Sulfoxide + Reduced thioredoxin <=> H2O + L-methionine + Oxidized thioredoxin  (cytosol)
   Genes: g.239700.CDS.2502

123. L-methionine R-oxide transport via ABC system
   ATP [cytosol] + H2O [cytosol] + L-methionine-R-sulfoxide [extracellular space] => ADP [cytosol] + H+ [cytosol] + L-methionine-R-sulfoxide [cytosol] + phosphate [cytosol]
   Genes: g.239700.CDS.1235 and unknown gene and (g.239700.CDS.4213 or g.239700.CDS.1611)

124. L-methionine transport via ABC system
   ATP [cytosol] + H2O [cytosol] + L-methionine [extracellular space] => ADP [cytosol] + H+ [cytosol] + L-methionine [cytosol] + phosphate [cytosol]
   Genes: g.239700.CDS.1235 and unknown gene and (g.239700.CDS.4213 or g.239700.CDS.1611)

125. mannitol transport via PEP:Pyr PTS
   D-Mannitol [extracellular space] + Phosphoenolpyruvate [cytosol] => D-Mannitol 1-phosphate [cytosol] + pyruvate [cytosol]
   Genes: g.239700.CDS.1621 and g.239700.CDS.1621 and g.239700.CDS.1621 and g.239700.CDS.2414 and g.239700.CDS.2710

126. manganese transport in via proton symport
   H+ [extracellular space] + Mn2+ [extracellular space] => H+ [cytosol] + Mn2+ [cytosol]
   Genes: g.239700.CDS.1499

127. Nitrous oxide transport, diffusion
   Nitrous oxide [extracellular space] <=> Nitrous oxide [cytosol]

128. Nitrogen transport, diffusion
   Nitrogen [extracellular space] <=> Nitrogen [cytosol]

129. Nicotinic acid transport by proton symport reversible
   H+ [cytosol] + Nicotinate [cytosol] <=> H+ [extracellular space] + Nicotinate [extracellular space]

130. Sodium Proton Antiporter (H:Na Is 1:1)
   H+ [extracellular space] + Sodium [cytosol] <=> H+ [cytosol] + Sodium [extracellular space]
   Genes: g.239700.CDS.1335 or g.239700.CDS.1445 or g.239700.CDS.1817 or (g.239700.CDS.280 and g.239700.CDS.1817)

131. Transport of Ammonium ion
   Ammonium [extracellular space] <=> Ammonium [cytosol]
   Genes: g.239700.CDS.3967 or g.239700.CDS.2316

132. O2 Transport (Diffusion)
   O2 [extracellular space] <=> O2 [cytosol]
   Genes: unknown gene

133. Octadecanoate transport via proton symport
   H+ [extracellular space] + octadecanoate (n-C18:0) [extracellular space] => H+ [cytosol] + octadecanoate (n-C18:0) [cytosol]
   Genes: g.239700.CDS.513 or g.239700.CDS.375

134. Lead (Pb+2) ABC transporter
   ATP [cytosol] + H2O [cytosol] + Lead [cytosol] => ADP [cytosol] + H+ [cytosol] + Lead [extracellular space] + phosphate [cytosol]
   Genes: g.239700.CDS.2645 or g.239700.CDS.1772

135. L-phenylalanine reversible transport via proton symport
   H+ [extracellular space] + L-phenylalanine [extracellular space] <=> H+ [cytosol] + L-phenylalanine [cytosol]
   Genes: unknown gene and g.239700.CDS.3973

136. phosphate transport via ABC system, EC 3.6.3.27
   ATP [cytosol] + H2O [cytosol] + phosphate [extracellular space] => ADP [cytosol] + H+ [cytosol] + 2 phosphate [cytosol]
   Genes: g.239700.CDS.2799 and g.239700.CDS.2808 and g.239700.CDS.330 and g.239700.CDS.2686

137. Transport of Orthophosphate
   H+ [extracellular space] + phosphate [extracellular space] <=> H+ [cytosol] + phosphate [cytosol]
   Genes: g.239700.CDS.629 or g.239700.CDS.296

138. PIt7ir
   3 Sodium [extracellular space] + phosphate [extracellular space] => 3 Sodium [cytosol] + phosphate [cytosol]
   Genes: g.239700.CDS.2141

139. Pantothenate sodium symporter
   Sodium [extracellular space] + (R)-Pantothenate [extracellular space] => Sodium [cytosol] + (R)-Pantothenate [cytosol]
   Genes: g.239700.CDS.433

140. Diphosphate export via proton symport
   H+ [cytosol] + Diphosphate [cytosol] => H+ [extracellular space] + Diphosphate [extracellular space]
   Genes: g.239700.CDS.629 or g.239700.CDS.296

141. 3-phenylpropionate transport via proton symport, reversible
   H+ [extracellular space] + Phenylpropanoate [extracellular space] <=> H+ [cytosol] + Phenylpropanoate [cytosol]
   Genes: g.239700.CDS.1357

142. Transport of Proline via Pat4
   L-proline [extracellular space] <=> L-proline [cytosol]
   Genes: g.239700.CDS.1592 or g.239700.CDS.2039

143. L-proline transport via ABC system
   ATP [cytosol] + H2O [cytosol] + L-proline [extracellular space] => ADP [cytosol] + H+ [cytosol] + phosphate [cytosol] + L-proline [cytosol]
   Genes: g.239700.CDS.2140 or g.239700.CDS.2361

144. L proline transport in via proton symport
   H+ [extracellular space] + L-proline [extracellular space] => H+ [cytosol] + L-proline [cytosol]

145. Na+/Proline-L Symporter
   Sodium [extracellular space] + L-proline [extracellular space] => Sodium [cytosol] + L-proline [cytosol]
   Genes: g.239700.CDS.2666

146. Putrescine-ABC transport, EC 3.6.3.31
   ATP [cytosol] + H2O [cytosol] + Putrescine [extracellular space] => ADP [cytosol] + H+ [cytosol] + phosphate [cytosol] + Putrescine [cytosol]
   Genes: g.239700.CDS.237 and g.239700.CDS.146 and g.239700.CDS.1276 and g.239700.CDS.108 and g.239700.CDS.1787 and g.239700.CDS.17 and g.239700.CDS.933

147. Pyridoxamine transport via ECF transporter
   ATP [cytosol] + H2O [cytosol] + Pyridoxamine [extracellular space] => ADP [cytosol] + H+ [cytosol] + phosphate [cytosol] + Pyridoxamine [cytosol]

148. Pyridoxine transport via ECF transporter
   ATP [cytosol] + H2O [cytosol] + Pyridoxine [extracellular space] => ADP [cytosol] + H+ [cytosol] + phosphate [cytosol] + Pyridoxine [cytosol]

149. Pyridoxal transport via ECF transporter
   ATP [cytosol] + H2O [cytosol] + Pyridoxal [extracellular space] => ADP [cytosol] + H+ [cytosol] + phosphate [cytosol] + Pyridoxal [cytosol]

150. salicin transport via PEP:Pyr PTS
   Phosphoenolpyruvate [cytosol] + Salicin [extracellular space] => pyruvate [cytosol] + Salicin 6-phosphate [cytosol]
   Genes: unknown gene and g.239700.CDS.2710 and unknown gene and g.239700.CDS.2414 and unknown gene

151. D sorbitol transport via PEPPyr PTS
   Phosphoenolpyruvate [cytosol] + D-glucitol [extracellular space] => pyruvate [cytosol] + D-Sorbitol 6-phosphate [cytosol]
   Genes: g.239700.CDS.4116 and g.239700.CDS.4202 and g.239700.CDS.2414 and g.239700.CDS.2710 and g.239700.CDS.4071

152. L-serine reversible transport via proton symport
   H+ [extracellular space] + L-serine [extracellular space] <=> H+ [cytosol] + L-serine [cytosol]
   Genes: g.239700.CDS.105 or g.239700.CDS.765 or g.239700.CDS.207

153. sulfate transport in via proton symport
   H+ [extracellular space] + sulfate [extracellular space] <=> H+ [cytosol] + sulfate [cytosol]
   Genes: g.239700.CDS.3827 or g.239700.CDS.3668 or g.239700.CDS.627

154. spermidine transport via ABC system, EC 3.6.3.31
   ATP [cytosol] + H2O [cytosol] + Spermidine [extracellular space] => ADP [cytosol] + H+ [cytosol] + phosphate [cytosol] + Spermidine [cytosol]
   Genes: g.239700.CDS.146 and g.239700.CDS.237 and g.239700.CDS.1276 and g.239700.CDS.108 and g.239700.CDS.1787 and g.239700.CDS.17 and g.239700.CDS.933

155. Dopamine transport out via proton symport
   H+ [cytosol] + serotonin(1+) [cytosol] => H+ [extracellular space] + serotonin(1+) [extracellular space]

156. sucrose transport via PEP:Pyr PTS
   Phosphoenolpyruvate [cytosol] + Sucrose [extracellular space] => pyruvate [cytosol] + Sucrose 6-phosphate [cytosol]
   Genes: g.239700.CDS.2710 and g.239700.CDS.2414 and g.239700.CDS.2295 and g.239700.CDS.2295

157. sulfate transport via ABC system, EC 3.6.3.25
   ATP [cytosol] + H2O [cytosol] + sulfate [extracellular space] => ADP [cytosol] + H+ [cytosol] + phosphate [cytosol] + sulfate [cytosol]
   Genes: g.239700.CDS.256 or (g.239700.CDS.2973 and g.239700.CDS.3111 and g.239700.CDS.3158 and g.239700.CDS.3733)

158. Thymidine Transport in via Proton Symport Reversible
   H+ [extracellular space] + Thymidine [extracellular space] <=> H+ [cytosol] + Thymidine [cytosol]
   Genes: g.239700.CDS.2782

159. thiamine transport via ABC system
   ATP [cytosol] + H2O [cytosol] + Thiamin [extracellular space] => ADP [cytosol] + H+ [cytosol] + phosphate [cytosol] + Thiamin [cytosol]
   Genes: (g.239700.CDS.2977 or g.239700.CDS.1321) and g.239700.CDS.1370 and g.239700.CDS.997

160. L-threonine reversible transport via proton symport
   H+ [extracellular space] + L-threonine [extracellular space] <=> H+ [cytosol] + L-threonine [cytosol]

161. trehalose transport via PEP:Pyr PTS, EC 2.7.1.69
   Phosphoenolpyruvate [cytosol] + Trehalose [extracellular space] => pyruvate [cytosol] + alpha,alpha-Trehalose 6-phosphate [cytosol]
   Genes: g.239700.CDS.491 and g.239700.CDS.2710 and g.239700.CDS.491 and g.239700.CDS.2414

162. L-tryptophan reversible transport via proton symport
   H+ [extracellular space] + L-tryptophan [extracellular space] <=> H+ [cytosol] + L-tryptophan [cytosol]
   Genes: (g.239700.CDS.2595 or g.239700.CDS.2158) or g.239700.CDS.3973

163. Tryptamine transport out via proton symport
   H+ [cytosol] + tryptaminium [cytosol] => H+ [extracellular space] + tryptaminium [extracellular space]

164. thiosulfate transport via ABC system, EC 3.6.3.25
   ATP [cytosol] + H2O [cytosol] + thiosulfate(2-) [extracellular space] => ADP [cytosol] + H+ [cytosol] + phosphate [cytosol] + thiosulfate(2-) [cytosol]
   Genes: g.239700.CDS.3158 or g.239700.CDS.3733

165. Tetradecanoate transport via proton symport
   H+ [extracellular space] + tetradecanoate (n-C14:0) [extracellular space] => H+ [cytosol] + tetradecanoate (n-C14:0) [cytosol]
   Genes: g.239700.CDS.375 or g.239700.CDS.513

166. Tyramine transport in via proton symport reversible
   H+ [extracellular space] + tyraminium [extracellular space] <=> H+ [cytosol] + tyraminium [cytosol]

167. L-tyrosine reversible transport via proton symport
   H+ [extracellular space] + L-tyrosine [extracellular space] <=> H+ [cytosol] + L-tyrosine [cytosol]
   Genes: g.239700.CDS.3973 or g.239700.CDS.103

168. uracil transport in via proton symport
   H+ [extracellular space] + uracil [extracellular space] => H+ [cytosol] + uracil [cytosol]
   Genes: g.239700.CDS.3829

169. Uridine Transport in via Proton Symport Reversible
   H+ [extracellular space] + Uridine [extracellular space] <=> H+ [cytosol] + Uridine [cytosol]
   Genes: g.239700.CDS.2782

170. L-valine transport via ABC system
   ATP [cytosol] + H2O [cytosol] + L-valine [extracellular space] => ADP [cytosol] + H+ [cytosol] + phosphate [cytosol] + L-valine [cytosol]
   Genes: g.239700.CDS.2257 or g.239700.CDS.2458 or g.239700.CDS.2783 or g.239700.CDS.2050

171. L-valine reversible transport via proton symport
   H+ [extracellular space] + L-valine [extracellular space] <=> H+ [cytosol] + L-valine [cytosol]
   Genes: g.239700.CDS.2415

172. xanthine transport in via proton symport
   H+ [extracellular space] + Xanthine [extracellular space] => H+ [cytosol] + Xanthine [cytosol]
   Genes: g.239700.CDS.596

173. Major Facilitator (Mfs) Tcdb:2.A.18.6.3
   L-glutamate(1-) [extracellular space] + Sodium [extracellular space] => L-glutamate(1-) [cytosol] + Sodium [cytosol]
   Genes: g.239700.CDS.81 or g.239700.CDS.3875 or g.239700.CDS.795 or g.239700.CDS.4125

174. Major Facilitator(MFS) TCDB:2.A.1.14.6
   Chloride [extracellular space] <=> Chloride [cytosol]
   Genes: unknown gene

175. L-aspartate transport via ABC system, EC 3.6.3.21
   L-aspartate(1-) [extracellular space] + ATP [cytosol] + H2O [cytosol] => ADP [cytosol] + L-aspartate(1-) [cytosol] + H+ [cytosol] + phosphate [cytosol]
   Genes: g.239700.CDS.147 and g.239700.CDS.94 and unknown gene and g.239700.CDS.247

176. Aspartate transport via proton symport (2 H)
   L-aspartate(1-) [extracellular space] + 2 H+ [extracellular space] <=> L-aspartate(1-) [cytosol] + 2 H+ [cytosol]
   Genes: g.239700.CDS.1811

177. Diffusion of Aspartate into Blood
   L-aspartate(1-) [cytosol] => L-aspartate(1-) [extracellular space]

178. L-asparate transport via proton symport (3 H)
   L-aspartate(1-) [extracellular space] + 3 H+ [extracellular space] => L-aspartate(1-) [cytosol] + 3 H+ [cytosol]
   Genes: unknown gene and g.239700.CDS.1442

179. Copper transport via ABC system, EC 3.6.3.4
   ATP [cytosol] + Cu2+ [extracellular space] + H2O [cytosol] => ADP [cytosol] + Cu2+ [cytosol] + H+ [cytosol] + phosphate [cytosol]
   Genes: g.239700.CDS.178 or g.239700.CDS.2645 or g.239700.CDS.1772

180. Copper export via ATPase, EC 3.6.3, 3.6.3.4
   ATP [cytosol] + Cu2+ [cytosol] + H2O [cytosol] => ADP [cytosol] + Cu2+ [extracellular space] + H+ [cytosol] + phosphate [cytosol]
   Genes: g.239700.CDS.1772 or g.239700.CDS.178 or g.239700.CDS.2645

181. Fumarate transport via diffusion
   Fumarate [cytosol] <=> Fumarate [extracellular space]
   Genes: g.239700.CDS.2165

182. Fumarate transport via proton symport (2 H)
   Fumarate [extracellular space] + 2 H+ [extracellular space] => Fumarate [cytosol] + 2 H+ [cytosol]
   Genes: g.239700.CDS.1811

183. L-lysine transport via ABC system, EC 3.6.3.21
   ATP [cytosol] + H2O [cytosol] + L-lysinium(1+) [extracellular space] => ADP [cytosol] + H+ [cytosol] + L-lysinium(1+) [cytosol] + phosphate [cytosol]
   Genes: g.239700.CDS.2540 or g.239700.CDS.1426 or g.239700.CDS.1917 or g.239700.CDS.1405

184. L-lysine transport out via proton antiport reversible
   H+ [extracellular space] + L-lysinium(1+) [cytosol] <=> H+ [cytosol] + L-lysinium(1+) [extracellular space]
   Genes: g.239700.CDS.394 or g.239700.CDS.2962 or g.239700.CDS.2688 or g.239700.CDS.564

185. magnesium transport via ABC system, EC 3.6.3.2
   ATP [cytosol] + H2O [cytosol] + magnesium [extracellular space] => ADP [cytosol] + H+ [cytosol] + magnesium [cytosol] + phosphate [cytosol]
   Genes: unknown gene

186. magnesium transport in/out via permease (no H+)
   magnesium [cytosol] <=> magnesium [extracellular space]
   Genes: g.239700.CDS.1779 or (g.239700.CDS.1672 or g.239700.CDS.2768)

187. propionate transporter, irreversible
   propionate [cytosol] => propionate [extracellular space]

188. propionate transport in via proton symport irreversible
   H+ [extracellular space] + propionate [extracellular space] => H+ [cytosol] + propionate [cytosol]

189. Propionate transport via proton symport reversible
   H+ [cytosol] + propionate [cytosol] <=> H+ [extracellular space] + propionate [extracellular space]

190. D-ribose transport out via ABC system
   ATP [cytosol] + H2O [cytosol] + D-ribose [cytosol] => ADP [cytosol] + H+ [cytosol] + phosphate [cytosol] + D-ribose [extracellular space]
   Genes: g.239700.CDS.869 and g.239700.CDS.631 and (g.239700.CDS.3253 or g.239700.CDS.3680 or g.239700.CDS.78) and g.239700.CDS.195

191. D-ribose transport via ABC system, EC 3.6.3.17
   ATP [cytosol] + H2O [cytosol] + D-ribose [extracellular space] => ADP [cytosol] + H+ [cytosol] + phosphate [cytosol] + D-ribose [cytosol]
   Genes: (g.239700.CDS.3253 or g.239700.CDS.78 or g.239700.CDS.3680) and g.239700.CDS.195 and g.239700.CDS.869 and g.239700.CDS.631

192. Succinate transport via diffusion
   Succinate [cytosol] <=> Succinate [extracellular space]

193. succinate transport via proton symport (2 H)
   2 H+ [extracellular space] + Succinate [extracellular space] => 2 H+ [cytosol] + Succinate [cytosol]
   Genes: g.239700.CDS.1811

194. Succintate transport via proton symport (3 H)
   3 H+ [extracellular space] + Succinate [extracellular space] => 3 H+ [cytosol] + Succinate [cytosol]
   Genes: g.239700.CDS.1442 and unknown gene